One subsystem of AGORA2 Staphylococcus aureus M0528, a genome-scale metabolic model of Staphylococcus aureus M0528, version 2.01: 187 reactions and 145 genes (part 1 of 2).

reaction | equation | compartment | EC | gene rule | PMID
2-Oxobutanoate transport via proton symport, reversible | 2-Oxobutanoate [extracellular space] + H+ [extracellular space] ⇌ 2-Oxobutanoate [cytosol] + H+ [cytosol] | several | - | - | -
Acetaldehyde Reversible Transport | Acetaldehyde [extracellular space] ⇌ Acetaldehyde [cytosol] | several | - | - | -
N-Acetyl-D-glucosamine transport via PEP:Pyr PTS | N-acetyl-D-glucosamine [extracellular space] + Phosphoenolpyruvate [cytosol] → N-acetyl-D-glucosamine 6-phosphate(2-) [cytosol] + Pyruvate [cytosol] | several | 2.7.1.69 | U1M_RS14735 and (U1M_RS05200 or U1M_RS05905) and (U1M_RS05200 or U1M_RS05905) and unknown gene | -
N-acetylneuraminic acid uptake via ABC transporter | N-acetylneuraminate [extracellular space] + ATP [cytosol] + H2O [cytosol] → N-acetylneuraminate [cytosol] + ADP [cytosol] + H+ [cytosol] + phosphate [cytosol] | several | - | - | -
R acetoin diffusion | (R)-Acetoin [extracellular space] ⇌ (R)-Acetoin [cytosol] | several | - | - | -
acetate transporter | Acetate [extracellular space] ⇌ Acetate [cytosol] | several | - | - | -
Adenosine Transport Cnt3 | Adenosine [extracellular space] + H+ [extracellular space] ⇌ Adenosine [cytosol] + H+ [cytosol] | several | - | U1M_RS12395 | -
2-oxoglutarate reversible transport via symport | 2-Oxoglutarate [extracellular space] + H+ [extracellular space] ⇌ 2-Oxoglutarate [cytosol] + H+ [cytosol] | several | - | U1M_RS10770 | -
L-alanyl-L-aspartate transport via ABC system | L-alanyl-L-aspartate [extracellular space] + ATP [cytosol] + H2O [cytosol] → ADP [cytosol] + L-alanyl-L-aspartate [cytosol] + H+ [cytosol] + phosphate [cytosol] | several | - | (U1M_RS14290 or U1M_RS14270) or (U1M_RS14300 or U1M_RS14260) or (U1M_RS14265 or U1M_RS14285) or U1M_RS09650 or (U1M_RS14280 or U1M_RS05060 or U1M_RS14275) | -
L-alanyl-L-glutamine transport via ABC system | L-alanyl-L-glutamine [extracellular space] + ATP [cytosol] + H2O [cytosol] → ADP [cytosol] + L-alanyl-L-glutamine [cytosol] + H+ [cytosol] + phosphate [cytosol] | several | - | (U1M_RS14270 or U1M_RS14290) or (U1M_RS14260 or U1M_RS14300) or (U1M_RS14285 or U1M_RS14265) or U1M_RS09650 or (U1M_RS14275 or U1M_RS05060 or U1M_RS14280) | -
L-alanyl-L-glutamate transport via ABC system | L-alanyl-L-glutamate [extracellular space] + ATP [cytosol] + H2O [cytosol] → ADP [cytosol] + L-alanyl-L-glutamate [cytosol] + H+ [cytosol] + phosphate [cytosol] | several | - | (U1M_RS14290 or U1M_RS14270) or (U1M_RS14260 or U1M_RS14300) or (U1M_RS14285 or U1M_RS14265) or U1M_RS09650 or (U1M_RS14280 or U1M_RS05060 or U1M_RS14275) | -
L-alanylglycine transport via ABC system | L-alanylglycine [extracellular space] + ATP [cytosol] + H2O [cytosol] → ADP [cytosol] + L-alanylglycine [cytosol] + H+ [cytosol] + phosphate [cytosol] | several | - | (U1M_RS14270 or U1M_RS14290) or (U1M_RS14300 or U1M_RS14260) or (U1M_RS14285 or U1M_RS14265) or U1M_RS09650 or (U1M_RS14280 or U1M_RS05060 or U1M_RS14275) | -
L-alanyl-L-histidine transport via ABC system | L-alanyl-L-histidine [extracellular space] + ATP [cytosol] + H2O [cytosol] → ADP [cytosol] + L-alanyl-L-histidine [cytosol] + H+ [cytosol] + phosphate [cytosol] | several | - | (U1M_RS14270 or U1M_RS14290) or (U1M_RS14260 or U1M_RS14300) or (U1M_RS14285 or U1M_RS14265) or U1M_RS09650 or (U1M_RS14275 or U1M_RS14280 or U1M_RS05060) | -
L-alanyl-L-leucine transport via ABC system | L-alanyl-L-leucine [extracellular space] + ATP [cytosol] + H2O [cytosol] → ADP [cytosol] + L-alanyl-L-leucine [cytosol] + H+ [cytosol] + phosphate [cytosol] | several | - | (U1M_RS14270 or U1M_RS14290) or (U1M_RS14300 or U1M_RS14260) or (U1M_RS14265 or U1M_RS14285) or U1M_RS09650 or (U1M_RS05060 or U1M_RS14280 or U1M_RS14275) | -
Transport of Alanine via Pat4 | L-alanine [extracellular space] ⇌ L-alanine [cytosol] | several | - | 1158682.3.1713.peg or 1158682.3.2442.peg | -
L-alanyl-L-threonine transport via ABC system | L-alanyl-L-threonine [extracellular space] + ATP [cytosol] + H2O [cytosol] → ADP [cytosol] + L-alanyl-L-threonine [cytosol] + H+ [cytosol] + phosphate [cytosol] | several | - | (U1M_RS14270 or U1M_RS14290) or (U1M_RS14260 or U1M_RS14300) or (U1M_RS14285 or U1M_RS14265) or U1M_RS09650 or (U1M_RS14280 or U1M_RS05060 or U1M_RS14275) | -
L-alanine transport in via proton symport | L-alanine [extracellular space] + H+ [extracellular space] → L-alanine [cytosol] + H+ [cytosol] | several | - | U1M_RS16340 | -
Alanine-Sodium Symporter | L-alanine [extracellular space] + Sodium [extracellular space] → L-alanine [cytosol] + Sodium [cytosol] | several | - | U1M_RS14390 | -
arbutin transport via PEP:Pyr PTS | Arbutin [extracellular space] + Phosphoenolpyruvate [cytosol] → Arbutin 6-phosphate [cytosol] + Pyruvate [cytosol] | several | - | unknown genes and U1M_RS14735 and unknown genes | -
L-arabinose transport via ABC system | L-arabinose [extracellular space] + ATP [cytosol] + H2O [cytosol] → ADP [cytosol] + L-arabinose [cytosol] + H+ [cytosol] + phosphate [cytosol] | several | 3.6.3.17 | U1M_RS04945 | -
L-arginine transport via ABC system | L-arginine [extracellular space] + ATP [cytosol] + H2O [cytosol] → ADP [cytosol] + L-arginine [cytosol] + H+ [cytosol] + phosphate [cytosol] | several | 3.6.3.21 | 1158682.3.1870_30.peg | -
Y+Lat2 Utilized Transport | L-arginine [extracellular space] + Ornithine [cytosol] ⇌ L-arginine [cytosol] + Ornithine [extracellular space] | several | - | 1158682.3.1100.peg or 1158682.3.19.peg or 1158682.3.2633.peg | -
arsenobetaine transport in via ABC system | Arsenobetaine [extracellular space] + ATP [cytosol] + H2O [cytosol] → ADP [cytosol] + Arsenobetaine [cytosol] + H+ [cytosol] + phosphate [cytosol] | several | - | U1M_RS13415 and unknown genes | -
arsenobetaine transport in via proton symport | Arsenobetaine [extracellular space] + H+ [extracellular space] ⇌ Arsenobetaine [cytosol] + H+ [cytosol] | several | - | U1M_RS16305 or U1M_RS08290 | -
arsenite transport via diffusion | arsenite [extracellular space] ⇌ arsenite [cytosol] | several | - | U1M_RS06130 | -
Arsenate transport via permease | arsenate [extracellular space] ⇌ arsenate [cytosol] | several | - | U1M_RS06130 | -
L-aspartate reversible transport via proton symport | L-aspartate [extracellular space] + H+ [extracellular space] ⇌ L-aspartate [cytosol] + H+ [cytosol] | several | - | U1M_RS09240 | -
Biotin transport via ABC system | ATP [cytosol] + Biotin [extracellular space] + H2O [cytosol] → ADP [cytosol] + Biotin [cytosol] + H+ [cytosol] + phosphate [cytosol] | several | - | - | -
Benzamide transport via proton symport | Benzamide [extracellular space] + H+ [extracellular space] ⇌ Benzamide [cytosol] + H+ [cytosol] | several | - | - | -
beta-glucuronidase reaction product export Benzoate | benzoate [cytosol] → benzoate [extracellular space] | several | - | - | -
Calcium transport via proton antiport, irreversible | calcium(2+) [extracellular space] + H+ [cytosol] → calcium(2+) [cytosol] + H+ [extracellular space] | several | - | - | -
cadmium transport out via ABC system | ATP [cytosol] + Cadmium [cytosol] + H2O [cytosol] → ADP [cytosol] + Cadmium [extracellular space] + H+ [cytosol] + phosphate [cytosol] | several | 3.6.3.3, 3.6.3.46 | U1M_RS10090 | -
L-cysteinylglycine transport via ABC system | ATP [cytosol] + L-cysteinylglycine [extracellular space] + H2O [cytosol] → ADP [cytosol] + L-cysteinylglycine [cytosol] + H+ [cytosol] + phosphate [cytosol] | several | - | (U1M_RS14290 or U1M_RS14270) or (U1M_RS14300 or U1M_RS14260) or (U1M_RS14265 or U1M_RS14285) or U1M_RS09650 or (U1M_RS05060 or U1M_RS14280 or U1M_RS14275) | -
choline transport via ABC system | ATP [cytosol] + Choline [extracellular space] + H2O [cytosol] → ADP [cytosol] + Choline [cytosol] + H+ [cytosol] + phosphate [cytosol] | several | - | (U1M_RS09545 and U1M_RS09560 and U1M_RS09555 and U1M_RS09550) or U1M_RS13420 | -
choline transport via proton symport, reversible | Choline [extracellular space] + H+ [extracellular space] ⇌ Choline [cytosol] + H+ [cytosol] | several | - | U1M_RS10375 | -
Choline ABC transport | ATP [cytosol] + Choline sulfate [extracellular space] + H2O [cytosol] → ADP [cytosol] + Choline sulfate [cytosol] + H+ [cytosol] + phosphate [cytosol] | several | - | U1M_RS09550 and U1M_RS09555 and U1M_RS09560 and U1M_RS09545 | -
CO2 Transporter via Diffusion | CO2 [extracellular space] ⇌ CO2 [cytosol] | several | - | - | -
cobalt transport in/out via permease (no H+) | Co2+ [cytosol] ⇌ Co2+ [extracellular space] | several | - | U1M_RS09205 or U1M_RS09055 | -
L-carnitine transport via ABC system | ATP [cytosol] + L-Carnitine [extracellular space] + H2O [cytosol] → ADP [cytosol] + L-Carnitine [cytosol] + H+ [cytosol] + phosphate [cytosol] | several | - | U1M_RS09550 and U1M_RS09555 and U1M_RS09560 and U1M_RS09545 | -
Crotono-betaine ABC transport | ATP [cytosol] + crotonobetaine [extracellular space] + H2O [cytosol] → ADP [cytosol] + crotonobetaine [cytosol] + H+ [cytosol] + phosphate [cytosol] | several | - | unknown gene and U1M_RS13415 and unknown gene | -
L-cysteine transport via ABC system | ATP [cytosol] + L-cysteine [extracellular space] + H2O [cytosol] → ADP [cytosol] + L-cysteine [cytosol] + H+ [cytosol] + phosphate [cytosol] | several | 3.6.3.21 | U1M_RS09390 | -
cytidine transport in via proton symport | Cytidine [extracellular space] + H+ [extracellular space] → Cytidine [cytosol] + H+ [cytosol] | several | - | U1M_RS12395 | -
Cytidine Transport in via Sodium Symport | Cytidine [extracellular space] + Sodium [extracellular space] → Cytidine [cytosol] + Sodium [cytosol] | several | - | U1M_RS05435 | -
diacetyl transport out via proton antiport | Diacetyl [cytosol] + H+ [extracellular space] → Diacetyl [extracellular space] + H+ [cytosol] | several | - | - | -
deoxyadenosine transport in via proton symport reversible | 2-deoxyadenosine [extracellular space] + H+ [extracellular space] ⇌ 2-deoxyadenosine [cytosol] + H+ [cytosol] | several | - | unknown gene and U1M_RS12395 | -
D-Alanine Transport via Proton Symport | D-alanine [extracellular space] + H+ [extracellular space] ⇌ D-alanine [cytosol] + H+ [cytosol] | several | - | (U1M_RS05760 or U1M_RS09510) or U1M_RS16340 or (unknown gene and (U1M_RS05760 or U1M_RS09510)) | -
deoxycytidine transport in via proton symport reversible | Deoxycytidine [extracellular space] + H+ [extracellular space] ⇌ Deoxycytidine [cytosol] + H+ [cytosol] | several | - | U1M_RS12395 | -
Gemcitabine (2,2-difluorodeoxycytidine) Purine nucleoside ABC transporter | ATP [cytosol] + Gemcitabine [extracellular space] + H2O [cytosol] → ADP [cytosol] + Gemcitabine [cytosol] + H+ [cytosol] + phosphate [cytosol] | several | - | - | -
2,2-Difluorodeoxyuridine export | 2,2-Difluorodeoxyuridine [cytosol] → 2,2-Difluorodeoxyuridine [extracellular space] | several | - | - | -
deoxyguanosine transport in via proton symport | Deoxyguanosine [extracellular space] + H+ [extracellular space] → Deoxyguanosine [cytosol] + H+ [cytosol] | several | - | U1M_RS12395 | -
deoxyinosine transport in via proton symport | Deoxyinosine [extracellular space] + H+ [extracellular space] → Deoxyinosine [cytosol] + H+ [cytosol] | several | - | U1M_RS12395 | -
Deoxyribose transport via ABC system | ATP [cytosol] + 2-deoxy-D-ribose [extracellular space] + H2O [cytosol] → ADP [cytosol] + 2-deoxy-D-ribose [cytosol] + H+ [cytosol] + phosphate [cytosol] | several | - | unknown gene and U1M_RS05225 and unknown genes | -
d_Serine transport via proton symport | H+ [extracellular space] + D-serine [extracellular space] ⇌ H+ [cytosol] + D-serine [cytosol] | several | - | U1M_RS09510 or U1M_RS05760 | -
deoxyuridine transport in via proton symport | Deoxyuridine [extracellular space] + H+ [extracellular space] → Deoxyuridine [cytosol] + H+ [cytosol] | several | - | U1M_RS12395 | -
D-Lactate Transport via Proton Symport | H+ [extracellular space] + D-lactate [extracellular space] ⇌ H+ [cytosol] + D-lactate [cytosol] | several | - | - | -
ethanol reversible transport via proton symport | Ethanol [extracellular space] + H+ [extracellular space] ⇌ Ethanol [cytosol] + H+ [cytosol] | several | - | - | -
Fucose 1-phosphate transport via phosphate antiport | L-Fucose 1-phosphate [extracellular space] + 2 phosphate [cytosol] ⇌ L-Fucose 1-phosphate [cytosol] + 2 phosphate [extracellular space] | several | - | U1M_RS04985 | -
iron (II) transport via ABC system | ATP [cytosol] + Fe2+ [extracellular space] + H2O [cytosol] → ADP [cytosol] + Fe2+ [cytosol] + H+ [cytosol] + phosphate [cytosol] | several | - | U1M_RS10220 or U1M_RS10055 | -
iron (III) transport via ABC system | ATP [cytosol] + Fe3+ [extracellular space] + H2O [cytosol] → ADP [cytosol] + Fe3+ [cytosol] + H+ [cytosol] + phosphate [cytosol] | several | 3.6.3.30 | - | -
iron III transport | Fe3+ [extracellular space] → Fe3+ [cytosol] | several | - | U1M_RS11575 and U1M_RS11580 | -
Ferrichrome transport via ABC module | ATP [cytosol] + Ferrichrome [extracellular space] + H2O [cytosol] → ADP [cytosol] + Ferrichrome [cytosol] + H+ [cytosol] + phosphate [cytosol] | several | - | (U1M_RS13480 and (U1M_RS13475 or U1M_RS13470) and U1M_RS13485) or unknown genes and U1M_RS13020 and unknown gene) or (U1M_RS08240 and U1M_RS08245) or (U1M_RS04460 or U1M_RS08250 or U1M_RS14510) | -
iron (III) dicitrate transport via ABC system | ATP [cytosol] + 2 Citrate [extracellular space] + Fe3+ [extracellular space] + H2O [cytosol] → ADP [cytosol] + 2 Citrate [cytosol] + Fe3+ [cytosol] + H+ [cytosol] + phosphate [cytosol] | several | - | U1M_RS12835 | -
Folate Transport by ABCa11 | ATP [cytosol] + Folate [cytosol] + H2O [cytosol] → ADP [cytosol] + Folate [extracellular space] + H+ [cytosol] + phosphate [cytosol] | several | - | 1158682.3.2225_27.peg | -
formate transport in via proton symport | Formate [extracellular space] + H+ [extracellular space] ⇌ Formate [cytosol] + H+ [cytosol] | several | - | U1M_RS09335 or U1M_RS05395 | -
D-fructose transport via PEP:Pyr PTS | D-Fructose [extracellular space] + Phosphoenolpyruvate [cytosol] → D-Fructose 1-phosphate [cytosol] + Pyruvate [cytosol] | several | - | U1M_RS13275 and unknown gene and U1M_RS13275 and U1M_RS13275 and U1M_RS14735 | -
Glucose-6-phosphate transport via phosphate antiport | D-Glucose 6-phosphate [extracellular space] + 2 phosphate [cytosol] → D-Glucose 6-phosphate [cytosol] + 2 phosphate [extracellular space] | several | - | U1M_RS04985 | -
Galactitol transport via PEP:Pyr PTS | galactitol [extracellular space] + Phosphoenolpyruvate [cytosol] → Galactitol 1-phosphate [cytosol] + Pyruvate [cytosol] | several | - | U1M_RS05100 and unknown gene and U1M_RS05105 and U1M_RS14735 and U1M_RS05110 | -
D-galactose transport via ABC system | ATP [cytosol] + D-Galactose [extracellular space] + H2O [cytosol] → ADP [cytosol] + D-Galactose [cytosol] + H+ [cytosol] + phosphate [cytosol] | several | 3.6.3.17 | - | -
D-glucosamine transport via PEP:Pyr PTS | D-Glucosamine [extracellular space] + Phosphoenolpyruvate [cytosol] → D-Glucosamine 6-phosphate [cytosol] + Pyruvate [cytosol] | several | - | U1M_RS14735 and unknown gene | -
gbbtn[c] ABC transport | ATP [cytosol] + gamma-butyrobetaine [extracellular space] + H2O [cytosol] → ADP [cytosol] + gamma-butyrobetaine [cytosol] + H+ [cytosol] + phosphate [cytosol] | several | - | unknown genes and U1M_RS13415 | -
D-gluconate transport via proton symport, reversible | D-gluconate [extracellular space] + H+ [extracellular space] ⇌ D-gluconate [cytosol] + H+ [cytosol] | several | - | U1M_RS09825 | -
D-glucose transport via ABC system | ATP [cytosol] + D-glucose [extracellular space] + H2O [cytosol] → ADP [cytosol] + D-glucose [cytosol] + H+ [cytosol] + phosphate [cytosol] | several | 3.6.3.17 | U1M_RS04945 | -
D-glucose transport via PEP:Pyr PTS | D-glucose [extracellular space] + Phosphoenolpyruvate [cytosol] → D-Glucose 6-phosphate [cytosol] + Pyruvate [cytosol] | several | - | ((U1M_RS04825 or U1M_RS09995) and (U1M_RS09995 or U1M_RS04825 or U1M_RS16665) and (U1M_RS04825 or U1M_RS09995)) or ((U1M_RS04825 or U1M_RS09995 or U1M_RS16665) and (U1M_RS04825 or U1M_RS09995) and U1M_RS14735 and (U1M_RS09995 or U1M_RS04825) and unknown gene) or (U1M_RS05085 and U1M_RS05085) | -
L-glutamine transport via ABC system | ATP [cytosol] + L-glutamine [extracellular space] + H2O [cytosol] → ADP [cytosol] + L-glutamine [cytosol] + H+ [cytosol] + phosphate [cytosol] | several | 3.6.3.21 | 1158682.3.1869_24.peg | -
L-glutamate transport via ABC system | ATP [cytosol] + L-glutamate [extracellular space] + H2O [cytosol] → ADP [cytosol] + L-glutamate [cytosol] + H+ [cytosol] + phosphate [cytosol] | several | 3.6.3.21 | U1M_RS06575 | -
L-glutamate transport via proton symport, reversible | L-glutamate [extracellular space] + H+ [extracellular space] ⇌ L-glutamate [cytosol] + H+ [cytosol] | several | - | U1M_RS09240 | -
Glycyl-L-asparagine transport via ABC system | ATP [cytosol] + Glycyl-L-asparagine [extracellular space] + H2O [cytosol] → ADP [cytosol] + Glycyl-L-asparagine [cytosol] + H+ [cytosol] + phosphate [cytosol] | several | - | (U1M_RS14270 or U1M_RS14290) or (U1M_RS14260 or U1M_RS14300) or (U1M_RS14285 or U1M_RS14265) or U1M_RS09650 or (U1M_RS14275 or U1M_RS05060 or U1M_RS14280) | -
Glycyl-L-aspartate transport via ABC system | ATP [cytosol] + Glycyl-L-aspartate [extracellular space] + H2O [cytosol] → ADP [cytosol] + Glycyl-L-aspartate [cytosol] + H+ [cytosol] + phosphate [cytosol] | several | - | (U1M_RS14290 or U1M_RS14270) or (U1M_RS14300 or U1M_RS14260) or (U1M_RS14285 or U1M_RS14265) or U1M_RS09650 or (U1M_RS14275 or U1M_RS05060 or U1M_RS14280) | -
Glycine betaine transport via ABC system | ATP [cytosol] + glycine betaine [extracellular space] + H2O [cytosol] → ADP [cytosol] + glycine betaine [cytosol] + H+ [cytosol] + phosphate [cytosol] | several | - | (unknown gene and U1M_RS13415 and unknown gene) or U1M_RS13415 | -
Glycine betaine transport via proton symport, reversible | glycine betaine [extracellular space] + H+ [extracellular space] ⇌ glycine betaine [cytosol] + H+ [cytosol] | several | - | U1M_RS08290 or U1M_RS16305 | -
glycerol-3-phosphate transport in via proton symport irreversible | Glycerol 3-phosphate [extracellular space] + H+ [extracellular space] → Glycerol 3-phosphate [cytosol] + H+ [cytosol] | several | - | U1M_RS11545 | -
Gly-Cys ABC transporter | ATP [cytosol] + Gly-Cys [extracellular space] + H2O [cytosol] → ADP [cytosol] + Gly-Cys [cytosol] + H+ [cytosol] + phosphate [cytosol] | several | - | (U1M_RS14290 or U1M_RS14270) or (U1M_RS14260 or U1M_RS14300) or (U1M_RS14265 or U1M_RS14285) or U1M_RS09650 or (U1M_RS14275 or U1M_RS05060 or U1M_RS14280) | -
Glycerol Transport via Channel | Glycerol [cytosol] ⇌ Glycerol [extracellular space] | several | - | U1M_RS16050 | -
Glycyl-L-glutamine transport via ABC system | ATP [cytosol] + Glycyl-L-glutamine [extracellular space] + H2O [cytosol] → ADP [cytosol] + Glycyl-L-glutamine [cytosol] + H+ [cytosol] + phosphate [cytosol] | several | - | (U1M_RS14270 or U1M_RS14290) or (U1M_RS14300 or U1M_RS14260) or (U1M_RS14285 or U1M_RS14265) or U1M_RS09650 or (U1M_RS14275 or U1M_RS14280 or U1M_RS05060) | -
Glycyl-L-glutamate transport via ABC system | ATP [cytosol] + Glycyl-L-glutamate [extracellular space] + H2O [cytosol] → ADP [cytosol] + Glycyl-L-glutamate [cytosol] + H+ [cytosol] + phosphate [cytosol] | several | - | (U1M_RS14270 or U1M_RS14290) or (U1M_RS14260 or U1M_RS14300) or (U1M_RS14285 or U1M_RS14265) or U1M_RS09650 or (U1M_RS14275 or U1M_RS14280 or U1M_RS05060) | -
Transport of Glycylleucine by the Apical Pept1 Amino Acid Transporters | Glycylleucine [extracellular space] + H+ [extracellular space] → Glycylleucine [cytosol] + H+ [cytosol] | several | - | (U1M_RS14270 or U1M_RS14290) or (U1M_RS14300 or U1M_RS14260) or (U1M_RS14265 or U1M_RS14285) or U1M_RS09650 or (U1M_RS14275 or U1M_RS14280 or U1M_RS05060) | -
Glycyl-L-methionine transport via ABC system | ATP [cytosol] + Glycyl-L-methionine [extracellular space] + H2O [cytosol] → ADP [cytosol] + Glycyl-L-methionine [cytosol] + H+ [cytosol] + phosphate [cytosol] | several | - | (U1M_RS14290 or U1M_RS14270) or (U1M_RS14260 or U1M_RS14300) or (U1M_RS14265 or U1M_RS14285) or U1M_RS09650 or (U1M_RS14275 or U1M_RS14280 or U1M_RS05060) | -

Subsystem: Transport, extracellular